Transport in Lacticaseibacillus casei (part 2 of 2)
Subsystem of Lactobacillus casei strain Lbs2 (Tjmoutinho/Lactobacillus), a genome-scale metabolic model of Lacticaseibacillus casei. It holds 112 reactions and 125 genes.
The model file names no subsystems; reactions are grouped by the subsystem or pathway that their identifiers have in BiGG, VMH, KEGG or MetaCyc, so a group may be only a fragment of its pathway.

52. riboflavin transport in via proton symport (rxn05645_c)
   H+ [extracellular] + Riboflavin [extracellular] ⇌ H+ [cytosol] + Riboflavin [cytosol]
   Genes: 1582__SBML_DOT!SBML_DOT__peg_._728 or 1582__SBML_DOT!SBML_DOT__peg_._791

53. D-alanine transport via proton symport (rxn05494_c), EC 2.A.3.1.-
   H+ [extracellular] + D-Alanine [extracellular] ⇌ H+ [cytosol] + D-Alanine [cytosol]
   Genes: (1582__SBML_DOT!SBML_DOT__peg_._1079 or 1582__SBML_DOT!SBML_DOT__peg_._328) or (1582__SBML_DOT!SBML_DOT__peg_._1079 or 1582__SBML_DOT!SBML_DOT__peg_._328)

54. D-galactose transport in via proton symport (rxn05566_c)
   H+ [extracellular] + Galactose [extracellular] ⇌ H+ [cytosol] + Galactose [cytosol]
   Genes: 1582__SBML_DOT!SBML_DOT__peg_._870

55. monosaccharide-transporting ATPase (rxn05549_c), EC 3.6.3.17
   H2O [cytosol] + ATP [cytosol] + Thyminose [extracellular] → ADP [cytosol] + Phosphate [cytosol] + H+ [cytosol] + Thyminose [cytosol]
   Genes: 1582__SBML_DOT!SBML_DOT__peg_._2513 and 1582__SBML_DOT!SBML_DOT__peg_._2514 and 1582__SBML_DOT!SBML_DOT__peg_._2515

56. Isethionate transport via ABC system (rxn05594_c)
   H2O [cytosol] + ATP [cytosol] + Isethionate [extracellular] → ADP [cytosol] + Phosphate [cytosol] + H+ [cytosol] + Isethionate [cytosol]
   Genes: 1582__SBML_DOT!SBML_DOT__peg_._1896

57. butanesulfonate transport via ABC system (rxn05512_c)
   H2O [cytosol] + ATP [cytosol] + butanesulfonate [extracellular] → ADP [cytosol] + Phosphate [cytosol] + H+ [cytosol] + butanesulfonate [cytosol]
   Genes: 1582__SBML_DOT!SBML_DOT__peg_._1896

58. L-lysine reversible transport via proton symport (rxn09674_c)
   L-Lysine [extracellular] + H+ [extracellular] ⇌ L-Lysine [cytosol] + H+ [cytosol]
   Genes: 1582__SBML_DOT!SBML_DOT__peg_._1631 or 1582__SBML_DOT!SBML_DOT__peg_._1634 or 1582__SBML_DOT!SBML_DOT__peg_._2453

59. Glycine betaine transport via ABC system (rxn05181_c), EC 3.A.1.12.-
   H2O [cytosol] + ATP [cytosol] + BET [extracellular] → ADP [cytosol] + Phosphate [cytosol] + H+ [cytosol] + BET [cytosol]
   Genes: ((1582__SBML_DOT!SBML_DOT__peg_._2683 or 1582__SBML_DOT!SBML_DOT__peg_._65) and (1582__SBML_DOT!SBML_DOT__peg_._2684 or 1582__SBML_DOT!SBML_DOT__peg_._64) and (1582__SBML_DOT!SBML_DOT__peg_._2685 or 1582__SBML_DOT!SBML_DOT__peg_._64)) or (1582__SBML_DOT!SBML_DOT__peg_._2683 or 1582__SBML_DOT!SBML_DOT__peg_._65)

60. Gly-Try ABC transporters (rxn12851_c), EC 3.A.1.5.-
   H2O [cytosol] + ATP [cytosol] + Gly-Tyr [extracellular] → ADP [cytosol] + Phosphate [cytosol] + H+ [cytosol] + Gly-Tyr [cytosol]
   Genes: (1582__SBML_DOT!SBML_DOT__peg_._2007 or 1582__SBML_DOT!SBML_DOT__peg_._2616) or (1582__SBML_DOT!SBML_DOT__peg_._2005 or 1582__SBML_DOT!SBML_DOT__peg_._2604) or (1582__SBML_DOT!SBML_DOT__peg_._2006 or 1582__SBML_DOT!SBML_DOT__peg_._2617) or (1582__SBML_DOT!SBML_DOT__peg_._1119 or 1582__SBML_DOT!SBML_DOT__peg_._1770 or 1582__SBML_DOT!SBML_DOT__peg_._2001 or 1582__SBML_DOT!SBML_DOT__peg_._2002 or 1582__SBML_DOT!SBML_DOT__peg_._431)

61. ATP phosphohydrolase (ferric-ion-transporting) (rxn05195_c), EC 3.6.3.30, 7.2.2.e
   H2O [cytosol] + ATP [cytosol] + fe3 [extracellular] → ADP [cytosol] + Phosphate [cytosol] + H+ [cytosol] + fe3 [cytosol]

62. Proton sodium antiport (rxn05209_c)
   H+ [cytosol] + Na+ [extracellular] ⇌ H+ [extracellular] + Na+ [cytosol]
   Genes: 1582__SBML_DOT!SBML_DOT__peg_._2788 or 1582__SBML_DOT!SBML_DOT__peg_._2789

63. Nitrate reductase (Menaquinol-8) (rxn10121_c)
   2 H+ [cytosol] + Nitrate [cytosol] + Menaquinol 8 [cytosol] ⇌ H2O [cytosol] + 2 H+ [extracellular] + Nitrite [cytosol] + Menaquinone 8 [cytosol]
   Genes: 1582__SBML_DOT!SBML_DOT__peg_._451 and 1582__SBML_DOT!SBML_DOT__peg_._452 and 1582__SBML_DOT!SBML_DOT__peg_._453 and 1582__SBML_DOT!SBML_DOT__peg_._454

64. manganese transport in via proton symport (rxn05618_c), EC 2.A.55.-.-
   Mn2+ [extracellular] + H+ [extracellular] → Mn2+ [cytosol] + H+ [cytosol]
   Genes: 1582__SBML_DOT!SBML_DOT__peg_._1845 or 1582__SBML_DOT!SBML_DOT__peg_._2376 or 1582__SBML_DOT!SBML_DOT__peg_._3074

65. cobalt transport in/out via permease (no H+) (rxn10474_c)
   Co2+ [cytosol] ⇌ Co2+ [extracellular]
   Genes: 1582__SBML_DOT!SBML_DOT__peg_._1444 or 1582__SBML_DOT!SBML_DOT__peg_._2379 or 1582__SBML_DOT!SBML_DOT__peg_._2380 or 1582__SBML_DOT!SBML_DOT__peg_._3386

66. Nitrate reductase (Ubiquinol-8) (rxn10120_c), EC 1.7.99.4
   2 H+ [cytosol] + Nitrate [cytosol] + Ubiquinol-8 [cytosol] → H2O [cytosol] + 2 H+ [extracellular] + Nitrite [cytosol] + Ubiquinone-8 [cytosol]
   Genes: 1582__SBML_DOT!SBML_DOT__peg_._451 and 1582__SBML_DOT!SBML_DOT__peg_._452 and 1582__SBML_DOT!SBML_DOT__peg_._453 and 1582__SBML_DOT!SBML_DOT__peg_._454

67. arsenobetaine transport in via ABC system (rxn05504_c)
   H2O [cytosol] + ATP [cytosol] + ARSENOBETAINE [extracellular] → ADP [cytosol] + Phosphate [cytosol] + H+ [cytosol] + ARSENOBETAINE [cytosol]
   Genes: (1582__SBML_DOT!SBML_DOT__peg_._2683 or 1582__SBML_DOT!SBML_DOT__peg_._65) and (1582__SBML_DOT!SBML_DOT__peg_._2684 or 1582__SBML_DOT!SBML_DOT__peg_._64) and (1582__SBML_DOT!SBML_DOT__peg_._2685 or 1582__SBML_DOT!SBML_DOT__peg_._64)

68. L-methionine S-oxide transport via ABC system (rxn05613_c)
   H2O [cytosol] + ATP [cytosol] + L-Methionine S-oxide [extracellular] → ADP [cytosol] + Phosphate [cytosol] + H+ [cytosol] + L-Methionine S-oxide [cytosol]
   Genes: (1582__SBML_DOT!SBML_DOT__peg_._382 or 1582__SBML_DOT!SBML_DOT__peg_._388) and 1582__SBML_DOT!SBML_DOT__peg_._383

69. Mercury (Hg+2) ABC transporter (rxn10343_c)
   H2O [cytosol] + ATP [cytosol] + Hg2+ [cytosol] → ADP [cytosol] + Phosphate [cytosol] + H+ [cytosol] + Hg2+ [extracellular]
   Genes: 1582__SBML_DOT!SBML_DOT__peg_._1289 or 1582__SBML_DOT!SBML_DOT__peg_._2343 or 1582__SBML_DOT!SBML_DOT__peg_._3020 or 1582__SBML_DOT!SBML_DOT__peg_._574 or 1582__SBML_DOT!SBML_DOT__peg_._575

70. oligopeptide-transporting ATPase (rxn05544_c), EC 3.6.3.23, 3.A.1.5.-
   H2O [cytosol] + ATP [cytosol] + Ala-Leu [extracellular] → ADP [cytosol] + Phosphate [cytosol] + H+ [cytosol] + Ala-Leu [cytosol]
   Genes: (1582__SBML_DOT!SBML_DOT__peg_._2007 or 1582__SBML_DOT!SBML_DOT__peg_._2616) or (1582__SBML_DOT!SBML_DOT__peg_._2005 or 1582__SBML_DOT!SBML_DOT__peg_._2604) or (1582__SBML_DOT!SBML_DOT__peg_._2006 or 1582__SBML_DOT!SBML_DOT__peg_._2617) or (1582__SBML_DOT!SBML_DOT__peg_._1119 or 1582__SBML_DOT!SBML_DOT__peg_._1770 or 1582__SBML_DOT!SBML_DOT__peg_._2001 or 1582__SBML_DOT!SBML_DOT__peg_._2002 or 1582__SBML_DOT!SBML_DOT__peg_._431)

71. cysteate transport via ABC system (rxn05599_c)
   H2O [cytosol] + ATP [cytosol] + L-Cysteate [extracellular] → ADP [cytosol] + Phosphate [cytosol] + H+ [cytosol] + L-Cysteate [cytosol]
   Genes: 1582__SBML_DOT!SBML_DOT__peg_._1896

72. oligopeptide-transporting ATPase (rxn05537_c), EC 3.6.3.23
   H2O [cytosol] + ATP [cytosol] + gly-asp-L [extracellular] → ADP [cytosol] + Phosphate [cytosol] + H+ [cytosol] + gly-asp-L [cytosol]
   Genes: (1582__SBML_DOT!SBML_DOT__peg_._2007 or 1582__SBML_DOT!SBML_DOT__peg_._2616) or (1582__SBML_DOT!SBML_DOT__peg_._2005 or 1582__SBML_DOT!SBML_DOT__peg_._2604) or (1582__SBML_DOT!SBML_DOT__peg_._2006 or 1582__SBML_DOT!SBML_DOT__peg_._2617) or (1582__SBML_DOT!SBML_DOT__peg_._1119 or 1582__SBML_DOT!SBML_DOT__peg_._1770 or 1582__SBML_DOT!SBML_DOT__peg_._2001 or 1582__SBML_DOT!SBML_DOT__peg_._2002 or 1582__SBML_DOT!SBML_DOT__peg_._431)

73. MOPS transport via ABC system (rxn05620_c)
   H2O [cytosol] + ATP [cytosol] + MOPS [extracellular] → ADP [cytosol] + Phosphate [cytosol] + H+ [cytosol] + MOPS [cytosol]
   Genes: 1582__SBML_DOT!SBML_DOT__peg_._1896

74. cytochrome oxidase bd (menaquinol-8: 2 protons) (rxn10806_c)
   0.5 O2 [cytosol] + 2 H+ [cytosol] + Menaquinol 8 [cytosol] → H2O [cytosol] + 2 H+ [extracellular] + Menaquinone 8 [cytosol]
   Genes: (1582__SBML_DOT!SBML_DOT__peg_._2406 or 1582__SBML_DOT!SBML_DOT__peg_._2407 or 1582__SBML_DOT!SBML_DOT__peg_._2410 or 1582__SBML_DOT!SBML_DOT__peg_._997) or (1582__SBML_DOT!SBML_DOT__peg_._2406 or 1582__SBML_DOT!SBML_DOT__peg_._2407 or 1582__SBML_DOT!SBML_DOT__peg_._998)

75. Crotono-betaine ABC transport (rxn05192_c)
   H2O [cytosol] + ATP [cytosol] + crotonobetaine [extracellular] → ADP [cytosol] + Phosphate [cytosol] + H+ [cytosol] + crotonobetaine [cytosol]
   Genes: (1582__SBML_DOT!SBML_DOT__peg_._2683 or 1582__SBML_DOT!SBML_DOT__peg_._65) and (1582__SBML_DOT!SBML_DOT__peg_._2684 or 1582__SBML_DOT!SBML_DOT__peg_._64) and (1582__SBML_DOT!SBML_DOT__peg_._2685 or 1582__SBML_DOT!SBML_DOT__peg_._64)

76. sulfoacetate transport via ABC system (rxn05656_c)
   H2O [cytosol] + ATP [cytosol] + Sulfoacetate [extracellular] → ADP [cytosol] + Phosphate [cytosol] + H+ [cytosol] + Sulfoacetate [cytosol]
   Genes: 1582__SBML_DOT!SBML_DOT__peg_._1896

77. Dipeptide transport via ABC system (gly-pro-L) (rxn05538_c), EC 3.A.1.5.-
   H2O [cytosol] + ATP [cytosol] + gly-pro-L [extracellular] → ADP [cytosol] + Phosphate [cytosol] + H+ [cytosol] + gly-pro-L [cytosol]
   Genes: (1582__SBML_DOT!SBML_DOT__peg_._2007 or 1582__SBML_DOT!SBML_DOT__peg_._2616) or (1582__SBML_DOT!SBML_DOT__peg_._2005 or 1582__SBML_DOT!SBML_DOT__peg_._2604) or (1582__SBML_DOT!SBML_DOT__peg_._2006 or 1582__SBML_DOT!SBML_DOT__peg_._2617) or (1582__SBML_DOT!SBML_DOT__peg_._1119 or 1582__SBML_DOT!SBML_DOT__peg_._1770 or 1582__SBML_DOT!SBML_DOT__peg_._2001 or 1582__SBML_DOT!SBML_DOT__peg_._2002 or 1582__SBML_DOT!SBML_DOT__peg_._431)

78. Gly-Leu ABC transporters (rxn12849_c), EC 3.A.1.5.-
   H2O [cytosol] + ATP [cytosol] + Gly-Leu [extracellular] → ADP [cytosol] + Phosphate [cytosol] + H+ [cytosol] + Gly-Leu [cytosol]
   Genes: (1582__SBML_DOT!SBML_DOT__peg_._2007 or 1582__SBML_DOT!SBML_DOT__peg_._2616) or (1582__SBML_DOT!SBML_DOT__peg_._2005 or 1582__SBML_DOT!SBML_DOT__peg_._2604) or (1582__SBML_DOT!SBML_DOT__peg_._2006 or 1582__SBML_DOT!SBML_DOT__peg_._2617) or (1582__SBML_DOT!SBML_DOT__peg_._1119 or 1582__SBML_DOT!SBML_DOT__peg_._1770 or 1582__SBML_DOT!SBML_DOT__peg_._2001 or 1582__SBML_DOT!SBML_DOT__peg_._2002 or 1582__SBML_DOT!SBML_DOT__peg_._431)

79. ABC-type manganese permease complex (rxn05149_c), EC 3.6.3.35, 3.A.1.15.-, 7.2.2.c
   H2O [cytosol] + ATP [cytosol] + Mn2+ [extracellular] → ADP [cytosol] + Phosphate [cytosol] + Mn2+ [cytosol] + H+ [cytosol]
   Genes: 1582__SBML_DOT!SBML_DOT__peg_._1830 and 1582__SBML_DOT!SBML_DOT__peg_._1831 and 1582__SBML_DOT!SBML_DOT__peg_._1832

80. O2 transport via diffusion (rxn05468_c)
   O2 [extracellular] ⇌ O2 [cytosol]

81. Dipeptide transport via ABC system (gly-glu) (rxn05534_c)
   H2O [cytosol] + ATP [cytosol] + gly-glu-L [extracellular] → ADP [cytosol] + Phosphate [cytosol] + H+ [cytosol] + gly-glu-L [cytosol]
   Genes: (1582__SBML_DOT!SBML_DOT__peg_._2007 or 1582__SBML_DOT!SBML_DOT__peg_._2616) or (1582__SBML_DOT!SBML_DOT__peg_._2005 or 1582__SBML_DOT!SBML_DOT__peg_._2604) or (1582__SBML_DOT!SBML_DOT__peg_._2006 or 1582__SBML_DOT!SBML_DOT__peg_._2617) or (1582__SBML_DOT!SBML_DOT__peg_._1119 or 1582__SBML_DOT!SBML_DOT__peg_._1770 or 1582__SBML_DOT!SBML_DOT__peg_._2001 or 1582__SBML_DOT!SBML_DOT__peg_._2002 or 1582__SBML_DOT!SBML_DOT__peg_._431)

82. methanesulfonate transport via ABC system (rxn05621_c)
   H2O [cytosol] + ATP [cytosol] + methanesulfonate [extracellular] → ADP [cytosol] + Phosphate [cytosol] + H+ [cytosol] + methanesulfonate [cytosol]
   Genes: 1582__SBML_DOT!SBML_DOT__peg_._1896

83. oligopeptide-transporting ATPase (rxn05540_c), EC 3.6.3.23, 3.A.1.5.-
   H2O [cytosol] + ATP [cytosol] + Ala-Gln [extracellular] → ADP [cytosol] + Phosphate [cytosol] + H+ [cytosol] + Ala-Gln [cytosol]
   Genes: (1582__SBML_DOT!SBML_DOT__peg_._2007 or 1582__SBML_DOT!SBML_DOT__peg_._2616) or (1582__SBML_DOT!SBML_DOT__peg_._2005 or 1582__SBML_DOT!SBML_DOT__peg_._2604) or (1582__SBML_DOT!SBML_DOT__peg_._2006 or 1582__SBML_DOT!SBML_DOT__peg_._2617) or (1582__SBML_DOT!SBML_DOT__peg_._1119 or 1582__SBML_DOT!SBML_DOT__peg_._1770 or 1582__SBML_DOT!SBML_DOT__peg_._2001 or 1582__SBML_DOT!SBML_DOT__peg_._2002 or 1582__SBML_DOT!SBML_DOT__peg_._431)

84. Uracil permease (rxn05197_c), EC 2.A.40.-.-
   H+ [extracellular] + Uracil [extracellular] ⇌ H+ [cytosol] + Uracil [cytosol]
   Genes: 1582__SBML_DOT!SBML_DOT__peg_._785

85. ATP phosphohydrolase (polar-amino-acid-importing) (rxn05155_c), EC 3.6.3.21, 7.4.2.1
   H2O [cytosol] + ATP [cytosol] + L-Glutamine [extracellular] → ADP [cytosol] + Phosphate [cytosol] + L-Glutamine [cytosol] + H+ [cytosol]
   Genes: 1582__SBML_DOT!SBML_DOT__peg_._1591 or 1582__SBML_DOT!SBML_DOT__peg_._189 or 1582__SBML_DOT!SBML_DOT__peg_._485

86. Dipeptide transport via ABC system (met-ala) (rxn05536_c), EC 3.A.1.5.-
   H2O [cytosol] + ATP [cytosol] + met-L-ala-L [extracellular] → ADP [cytosol] + Phosphate [cytosol] + H+ [cytosol] + met-L-ala-L [cytosol]
   Genes: (1582__SBML_DOT!SBML_DOT__peg_._2007 or 1582__SBML_DOT!SBML_DOT__peg_._2616) or (1582__SBML_DOT!SBML_DOT__peg_._2005 or 1582__SBML_DOT!SBML_DOT__peg_._2604) or (1582__SBML_DOT!SBML_DOT__peg_._2006 or 1582__SBML_DOT!SBML_DOT__peg_._2617) or (1582__SBML_DOT!SBML_DOT__peg_._1119 or 1582__SBML_DOT!SBML_DOT__peg_._1770 or 1582__SBML_DOT!SBML_DOT__peg_._2001 or 1582__SBML_DOT!SBML_DOT__peg_._2002 or 1582__SBML_DOT!SBML_DOT__peg_._431)

87. Dipeptide transport via ABC system (gly-asn) (rxn05546_c), EC 3.A.1.5.-
   H2O [cytosol] + ATP [cytosol] + gly-asn-L [extracellular] → ADP [cytosol] + Phosphate [cytosol] + H+ [cytosol] + gly-asn-L [cytosol]
   Genes: (1582__SBML_DOT!SBML_DOT__peg_._2007 or 1582__SBML_DOT!SBML_DOT__peg_._2616) or (1582__SBML_DOT!SBML_DOT__peg_._2005 or 1582__SBML_DOT!SBML_DOT__peg_._2604) or (1582__SBML_DOT!SBML_DOT__peg_._2006 or 1582__SBML_DOT!SBML_DOT__peg_._2617) or (1582__SBML_DOT!SBML_DOT__peg_._1119 or 1582__SBML_DOT!SBML_DOT__peg_._1770 or 1582__SBML_DOT!SBML_DOT__peg_._2001 or 1582__SBML_DOT!SBML_DOT__peg_._2002 or 1582__SBML_DOT!SBML_DOT__peg_._431)

88. Potassium uptake (rxn05206_c), EC 1.A.1.-.-
   K+ [extracellular] ⇌ K+ [cytosol]
   Genes: 1582__SBML_DOT!SBML_DOT__peg_._3281

89. oligopeptide-transporting ATPase (rxn05543_c), EC 3.6.3.23, 3.A.1.5.-
   H2O [cytosol] + ATP [cytosol] + Ala-His [extracellular] → ADP [cytosol] + Phosphate [cytosol] + H+ [cytosol] + Ala-His [cytosol]
   Genes: (1582__SBML_DOT!SBML_DOT__peg_._2007 or 1582__SBML_DOT!SBML_DOT__peg_._2616) or (1582__SBML_DOT!SBML_DOT__peg_._2005 or 1582__SBML_DOT!SBML_DOT__peg_._2604) or (1582__SBML_DOT!SBML_DOT__peg_._2006 or 1582__SBML_DOT!SBML_DOT__peg_._2617) or (1582__SBML_DOT!SBML_DOT__peg_._1119 or 1582__SBML_DOT!SBML_DOT__peg_._1770 or 1582__SBML_DOT!SBML_DOT__peg_._2001 or 1582__SBML_DOT!SBML_DOT__peg_._2002 or 1582__SBML_DOT!SBML_DOT__peg_._431)

90. thiamine transport via ABC system (rxn05177_c), EC 7.6.2.p
   H2O [cytosol] + ATP [cytosol] + Thiamin [extracellular] → ADP [cytosol] + Phosphate [cytosol] + H+ [cytosol] + Thiamin [cytosol]
   Genes: (1582__SBML_DOT!SBML_DOT__peg_._3397 or 1582__SBML_DOT!SBML_DOT__peg_._981) and 1582__SBML_DOT!SBML_DOT__peg_._3398

91. Myo-inositol transporter 1 (rxn05593_c)
   H+ [extracellular] + L-Inositol [extracellular] ⇌ H+ [cytosol] + L-Inositol [cytosol]
   Genes: 1582__SBML_DOT!SBML_DOT__peg_._2542

92. CO2 transporter via diffusion (rxn05467_c)
   CO2 [extracellular] ⇌ CO2 [cytosol]

93. nonpolar-amino-acid-transporting ATPase (rxn05168_c), EC 3.6.3.22
   H2O [cytosol] + ATP [cytosol] + L-Valine [extracellular] → ADP [cytosol] + Phosphate [cytosol] + H+ [cytosol] + L-Valine [cytosol]

94. sulfate transport in via proton symport (rxn05651_c), EC 2.A.53.-.-
   Sulfate [extracellular] + H+ [extracellular] → Sulfate [cytosol] + H+ [cytosol]

95. Heme transport via ABC system (rxn05148_c)
   H2O [cytosol] + ATP [cytosol] + Heme [extracellular] → ADP [cytosol] + Phosphate [cytosol] + Heme [cytosol] + H+ [cytosol]

96. chlorideion transport out via diffusion (rxn10473_c)
   Cl- [extracellular] → Cl- [cytosol]

97. Pantothenate sodium symporter (rxn10180_c)
   PAN [extracellular] + Na+ [extracellular] → PAN [cytosol] + Na+ [cytosol]

98. spermidine transport via ABC system (rxn05175_c), EC 3.6.3.31
   H2O [cytosol] + ATP [cytosol] + Spermidine [extracellular] → ADP [cytosol] + Phosphate [cytosol] + H+ [cytosol] + Spermidine [cytosol]

99. NADH dehydrogenase (demethylmenaquinone-8 & 2.8 protons) (rxn10124_c), EC 1.6.5.3
   NAD [cytosol] + 2.8 H+ [extracellular] + 2-Demethylmenaquinol 8 [cytosol] → NADH [cytosol] + 3.8 H+ [cytosol] + 2-Demethylmenaquinone 8 [cytosol]

100. calcium transport in/out via proton antiporter (rxn05514_c), EC 2.A.19.-.-
   Ca2+ [extracellular] + H+ [cytosol] → Ca2+ [cytosol] + H+ [extracellular]

101. nonpolar-amino-acid-transporting ATPase (rxn05179_c), EC 3.6.3.22
   H2O [cytosol] + ATP [cytosol] + L-Isoleucine [extracellular] → ADP [cytosol] + Phosphate [cytosol] + H+ [cytosol] + L-Isoleucine [cytosol]

102. NMN permease (rxn10181_c)
   Nicotinamide ribonucleotide [extracellular] → Nicotinamide ribonucleotide [cytosol]

103. L-tryptophan transport in via proton symport (rxn05663_c), EC 2.A.3.1.-
   L-Tryptophan [extracellular] + H+ [extracellular] → L-Tryptophan [cytosol] + H+ [cytosol]

104. Menaquinone transport (rxn12664_c)
   Menaquinone 7 [extracellular] → Menaquinone 7 [cytosol]

105. folate transport via proton simport (rxn05255_c)
   H+ [extracellular] + Folate [extracellular] → H+ [cytosol] + Folate [cytosol]

106. Octadecanoate transport via proton symport (rxn10161_c)
   H+ [extracellular] + ocdca [extracellular] → H+ [cytosol] + ocdca [cytosol]

107. Copper transport via ABC system (rxn10481_c)
   H2O [cytosol] + ATP [cytosol] + Cu2+ [extracellular] → ADP [cytosol] + Phosphate [cytosol] + Cu2+ [cytosol] + H+ [cytosol]
   Genes: 1582__SBML_DOT!SBML_DOT__peg_._1289 or 1582__SBML_DOT!SBML_DOT__peg_._2343 or 1582__SBML_DOT!SBML_DOT__peg_._3020 or 1582__SBML_DOT!SBML_DOT__peg_._574 or 1582__SBML_DOT!SBML_DOT__peg_._575

108. Copper-transporting ATPase (rxn05528_c), EC 3.6.3.-, 3.6.3.4, 3.A.3.-.-
   H2O [cytosol] + ATP [cytosol] + Cu2+ [cytosol] → ADP [cytosol] + Phosphate [cytosol] + Cu2+ [extracellular] + H+ [cytosol]
   Genes: 1582__SBML_DOT!SBML_DOT__peg_._1289 or 1582__SBML_DOT!SBML_DOT__peg_._2343 or 1582__SBML_DOT!SBML_DOT__peg_._3020 or 1582__SBML_DOT!SBML_DOT__peg_._574 or 1582__SBML_DOT!SBML_DOT__peg_._575

109. Mg2+-importing ATPase (rxn10571_c), EC 3.6.3.2, 7.2.2.m
   H2O [cytosol] + ATP [cytosol] + Mg [extracellular] → ADP [cytosol] + Phosphate [cytosol] + H+ [cytosol] + Mg [cytosol]

110. magnesium transport in/out via permease (no H+) (rxn05616_c), EC 1.A.35.-.-
   Mg [cytosol] ⇌ Mg [extracellular]
   Genes: 1582__SBML_DOT!SBML_DOT__peg_._1444 or 1582__SBML_DOT!SBML_DOT__peg_._2379 or 1582__SBML_DOT!SBML_DOT__peg_._2380 or 1582__SBML_DOT!SBML_DOT__peg_._3386

111. monosaccharide-transporting ATPase (rxn05160_c), EC 3.6.3.17
   H2O [cytosol] + ATP [cytosol] + D-Ribose [extracellular] → ADP [cytosol] + Phosphate [cytosol] + H+ [cytosol] + D-Ribose [cytosol]
   Genes: 1582__SBML_DOT!SBML_DOT__peg_._2513 and 1582__SBML_DOT!SBML_DOT__peg_._2514 and 1582__SBML_DOT!SBML_DOT__peg_._2515

112. D-ribose transport out via ABC system (rxn05644_c), EC 3.A.1.2.-
   H2O [cytosol] + ATP [cytosol] + D-Ribose [cytosol] → ADP [cytosol] + Phosphate [cytosol] + H+ [cytosol] + D-Ribose [extracellular]
   Genes: 1582__SBML_DOT!SBML_DOT__peg_._2513 and 1582__SBML_DOT!SBML_DOT__peg_._2514 and 1582__SBML_DOT!SBML_DOT__peg_._2515